Transport, extracellular in Staphylococcus aureus M0489 (part 1 of 2)
Subsystem of AGORA2 Staphylococcus aureus M0489, a genome-scale metabolic model of Staphylococcus aureus M0489, version 2.01. It holds 190 reactions and 147 genes.

reaction | equation | compartment | EC | gene rule | PMID
2-Oxobutanoate transport via proton symport, reversible | 2-Oxobutanoate [extracellular space] + H+ [extracellular space] ⇌ 2-Oxobutanoate [cytosol] + H+ [cytosol] | several | - | - | -
Acetaldehyde Reversible Transport | Acetaldehyde [extracellular space] ⇌ Acetaldehyde [cytosol] | several | - | - | -
N-Acetyl-D-glucosamine transport via PEP:Pyr PTS | N-acetyl-D-glucosamine [extracellular space] + Phosphoenolpyruvate [cytosol] → N-acetyl-D-glucosamine 6-phosphate(2-) [cytosol] + Pyruvate [cytosol] | several | 2.7.1.69 | (U1A_RS09190 or U1A_RS17010) and (U1A_RS09190 or U1A_RS17010) and U1A_RS13280 and unknown gene | -
N-acetylneuraminic acid uptake via ABC transporter | N-acetylneuraminate [extracellular space] + ATP [cytosol] + H2O [cytosol] → N-acetylneuraminate [cytosol] + ADP [cytosol] + H+ [cytosol] + phosphate [cytosol] | several | - | - | -
R acetoin diffusion | (R)-Acetoin [extracellular space] ⇌ (R)-Acetoin [cytosol] | several | - | - | -
acetate transporter | Acetate [extracellular space] ⇌ Acetate [cytosol] | several | - | - | -
Adenosine Transport Cnt3 | Adenosine [extracellular space] + H+ [extracellular space] ⇌ Adenosine [cytosol] + H+ [cytosol] | several | - | U1A_RS10625 | -
2-oxoglutarate reversible transport via symport | 2-Oxoglutarate [extracellular space] + H+ [extracellular space] ⇌ 2-Oxoglutarate [cytosol] + H+ [cytosol] | several | - | U1A_RS07795 | -
L-alanyl-L-aspartate transport via ABC system | L-alanyl-L-aspartate [extracellular space] + ATP [cytosol] + H2O [cytosol] → ADP [cytosol] + L-alanyl-L-aspartate [cytosol] + H+ [cytosol] + phosphate [cytosol] | several | - | (U1A_RS12820 or U1A_RS12840) or (U1A_RS12850 or U1A_RS12810) or (U1A_RS12815 or U1A_RS12835) or U1A_RS06690 or (U1A_RS09050 or U1A_RS12825 or U1A_RS12830) | -
L-alanyl-L-glutamine transport via ABC system | L-alanyl-L-glutamine [extracellular space] + ATP [cytosol] + H2O [cytosol] → ADP [cytosol] + L-alanyl-L-glutamine [cytosol] + H+ [cytosol] + phosphate [cytosol] | several | - | (U1A_RS12820 or U1A_RS12840) or (U1A_RS12810 or U1A_RS12850) or (U1A_RS12815 or U1A_RS12835) or U1A_RS06690 or (U1A_RS12825 or U1A_RS12830 or U1A_RS09050) | -
L-alanyl-L-glutamate transport via ABC system | L-alanyl-L-glutamate [extracellular space] + ATP [cytosol] + H2O [cytosol] → ADP [cytosol] + L-alanyl-L-glutamate [cytosol] + H+ [cytosol] + phosphate [cytosol] | several | - | (U1A_RS12840 or U1A_RS12820) or (U1A_RS12850 or U1A_RS12810) or (U1A_RS12835 or U1A_RS12815) or U1A_RS06690 or (U1A_RS09050 or U1A_RS12825 or U1A_RS12830) | -
L-alanylglycine transport via ABC system | L-alanylglycine [extracellular space] + ATP [cytosol] + H2O [cytosol] → ADP [cytosol] + L-alanylglycine [cytosol] + H+ [cytosol] + phosphate [cytosol] | several | - | (U1A_RS12840 or U1A_RS12820) or (U1A_RS12810 or U1A_RS12850) or (U1A_RS12815 or U1A_RS12835) or U1A_RS06690 or (U1A_RS12830 or U1A_RS12825 or U1A_RS09050) | -
L-alanyl-L-histidine transport via ABC system | L-alanyl-L-histidine [extracellular space] + ATP [cytosol] + H2O [cytosol] → ADP [cytosol] + L-alanyl-L-histidine [cytosol] + H+ [cytosol] + phosphate [cytosol] | several | - | (U1A_RS12840 or U1A_RS12820) or (U1A_RS12810 or U1A_RS12850) or (U1A_RS12835 or U1A_RS12815) or U1A_RS06690 or (U1A_RS09050 or U1A_RS12830 or U1A_RS12825) | -
L-alanyl-L-leucine transport via ABC system | L-alanyl-L-leucine [extracellular space] + ATP [cytosol] + H2O [cytosol] → ADP [cytosol] + L-alanyl-L-leucine [cytosol] + H+ [cytosol] + phosphate [cytosol] | several | - | (U1A_RS12840 or U1A_RS12820) or (U1A_RS12810 or U1A_RS12850) or (U1A_RS12815 or U1A_RS12835) or U1A_RS06690 or (U1A_RS12825 or U1A_RS12830 or U1A_RS09050) | -
Transport of Alanine via Pat4 | L-alanine [extracellular space] ⇌ L-alanine [cytosol] | several | - | 1157034.3.1790.peg or 1157034.3.2508.peg | -
L-alanyl-L-threonine transport via ABC system | L-alanyl-L-threonine [extracellular space] + ATP [cytosol] + H2O [cytosol] → ADP [cytosol] + L-alanyl-L-threonine [cytosol] + H+ [cytosol] + phosphate [cytosol] | several | - | (U1A_RS12820 or U1A_RS12840) or (U1A_RS12850 or U1A_RS12810) or (U1A_RS12835 or U1A_RS12815) or U1A_RS06690 or (U1A_RS12825 or U1A_RS12830 or U1A_RS09050) | -
L-alanine transport in via proton symport | L-alanine [extracellular space] + H+ [extracellular space] → L-alanine [cytosol] + H+ [cytosol] | several | - | U1A_RS14935 | -
Alanine-Sodium Symporter | L-alanine [extracellular space] + Sodium [extracellular space] → L-alanine [cytosol] + Sodium [cytosol] | several | - | U1A_RS12935 | -
arbutin transport via PEP:Pyr PTS | Arbutin [extracellular space] + Phosphoenolpyruvate [cytosol] → Arbutin 6-phosphate [cytosol] + Pyruvate [cytosol] | several | - | unknown genes and U1A_RS13280 and unknown genes | -
L-arabinose transport via ABC system | L-arabinose [extracellular space] + ATP [cytosol] + H2O [cytosol] → ADP [cytosol] + L-arabinose [cytosol] + H+ [cytosol] + phosphate [cytosol] | several | 3.6.3.17 | U1A_RS08935 | -
L-arginine transport via ABC system | L-arginine [extracellular space] + ATP [cytosol] + H2O [cytosol] → ADP [cytosol] + L-arginine [cytosol] + H+ [cytosol] + phosphate [cytosol] | several | 3.6.3.21 | 1157034.3.1947_30.peg | -
Y+Lat2 Utilized Transport | L-arginine [extracellular space] + Ornithine [cytosol] ⇌ L-arginine [cytosol] + Ornithine [extracellular space] | several | - | 1157034.3.1150.peg or 1157034.3.2701.peg or 1157034.3.71.peg | -
arsenobetaine transport in via ABC system | Arsenobetaine [extracellular space] + ATP [cytosol] + H2O [cytosol] → ADP [cytosol] + Arsenobetaine [cytosol] + H+ [cytosol] + phosphate [cytosol] | several | - | unknown gene and U1A_RS11615 and unknown gene | -
arsenobetaine transport in via proton symport | Arsenobetaine [extracellular space] + H+ [extracellular space] ⇌ Arsenobetaine [cytosol] + H+ [cytosol] | several | - | U1A_RS14900 or U1A_RS05330 | -
arsenite transport via diffusion | arsenite [extracellular space] ⇌ arsenite [cytosol] | several | - | U1A_RS17235 | -
Arsenate transport via permease | arsenate [extracellular space] ⇌ arsenate [cytosol] | several | - | U1A_RS17235 | -
L-aspartate reversible transport via proton symport | L-aspartate [extracellular space] + H+ [extracellular space] ⇌ L-aspartate [cytosol] + H+ [cytosol] | several | - | U1A_RS06280 | -
Biotin transport via ABC system | ATP [cytosol] + Biotin [extracellular space] + H2O [cytosol] → ADP [cytosol] + Biotin [cytosol] + H+ [cytosol] + phosphate [cytosol] | several | - | - | -
Benzamide transport via proton symport | Benzamide [extracellular space] + H+ [extracellular space] ⇌ Benzamide [cytosol] + H+ [cytosol] | several | - | - | -
beta-glucuronidase reaction product export Benzoate | benzoate [cytosol] → benzoate [extracellular space] | several | - | - | -
Calcium transport via proton antiport, irreversible | calcium(2+) [extracellular space] + H+ [cytosol] → calcium(2+) [cytosol] + H+ [extracellular space] | several | - | - | -
cadmium transport out via ABC system | ATP [cytosol] + Cadmium [cytosol] + H2O [cytosol] → ADP [cytosol] + Cadmium [extracellular space] + H+ [cytosol] + phosphate [cytosol] | several | 3.6.3.3, 3.6.3.46 | U1A_RS07115 | -
L-cysteinylglycine transport via ABC system | ATP [cytosol] + L-cysteinylglycine [extracellular space] + H2O [cytosol] → ADP [cytosol] + L-cysteinylglycine [cytosol] + H+ [cytosol] + phosphate [cytosol] | several | - | (U1A_RS12840 or U1A_RS12820) or (U1A_RS12810 or U1A_RS12850) or (U1A_RS12815 or U1A_RS12835) or U1A_RS06690 or (U1A_RS09050 or U1A_RS12830 or U1A_RS12825) | -
choline transport via ABC system | ATP [cytosol] + Choline [extracellular space] + H2O [cytosol] → ADP [cytosol] + Choline [cytosol] + H+ [cytosol] + phosphate [cytosol] | several | - | (U1A_RS06585 and U1A_RS06600 and U1A_RS06590 and U1A_RS06595) or U1A_RS11620 | -
choline transport via proton symport, reversible | Choline [extracellular space] + H+ [extracellular space] ⇌ Choline [cytosol] + H+ [cytosol] | several | - | U1A_RS07400 | -
Choline ABC transport | ATP [cytosol] + Choline sulfate [extracellular space] + H2O [cytosol] → ADP [cytosol] + Choline sulfate [cytosol] + H+ [cytosol] + phosphate [cytosol] | several | - | U1A_RS06590 and U1A_RS06595 and U1A_RS06600 and U1A_RS06585 | -
CO2 Transporter via Diffusion | CO2 [extracellular space] ⇌ CO2 [cytosol] | several | - | - | -
cobalt transport in/out via permease (no H+) | Co2+ [cytosol] ⇌ Co2+ [extracellular space] | several | - | U1A_RS06100 or U1A_RS06250 | -
L-carnitine transport via ABC system | ATP [cytosol] + L-Carnitine [extracellular space] + H2O [cytosol] → ADP [cytosol] + L-Carnitine [cytosol] + H+ [cytosol] + phosphate [cytosol] | several | - | U1A_RS06585 and U1A_RS06600 and U1A_RS06595 and U1A_RS06590 | -
Crotono-betaine ABC transport | ATP [cytosol] + crotonobetaine [extracellular space] + H2O [cytosol] → ADP [cytosol] + crotonobetaine [cytosol] + H+ [cytosol] + phosphate [cytosol] | several | - | unknown gene and U1A_RS11615 and unknown gene | -
L-cysteine transport via ABC system | ATP [cytosol] + L-cysteine [extracellular space] + H2O [cytosol] → ADP [cytosol] + L-cysteine [cytosol] + H+ [cytosol] + phosphate [cytosol] | several | 3.6.3.21 | U1A_RS06430 | -
cytidine transport in via proton symport | Cytidine [extracellular space] + H+ [extracellular space] → Cytidine [cytosol] + H+ [cytosol] | several | - | U1A_RS10625 | -
Cytidine Transport in via Sodium Symport | Cytidine [extracellular space] + Sodium [extracellular space] → Cytidine [cytosol] + Sodium [cytosol] | several | - | U1A_RS09410 | -
diacetyl transport out via proton antiport | Diacetyl [cytosol] + H+ [extracellular space] → Diacetyl [extracellular space] + H+ [cytosol] | several | - | - | -
deoxyadenosine transport in via proton symport reversible | 2-deoxyadenosine [extracellular space] + H+ [extracellular space] ⇌ 2-deoxyadenosine [cytosol] + H+ [cytosol] | several | - | U1A_RS10625 and unknown gene | -
D-Alanine Transport via Proton Symport | D-alanine [extracellular space] + H+ [extracellular space] ⇌ D-alanine [cytosol] + H+ [cytosol] | several | - | (U1A_RS06550 or U1A_RS16865) or U1A_RS14935 or ((U1A_RS06550 or U1A_RS16865) and unknown gene) | -
deoxycytidine transport in via proton symport reversible | Deoxycytidine [extracellular space] + H+ [extracellular space] ⇌ Deoxycytidine [cytosol] + H+ [cytosol] | several | - | U1A_RS10625 | -
Gemcitabine (2,2-difluorodeoxycytidine) Purine nucleoside ABC transporter | ATP [cytosol] + Gemcitabine [extracellular space] + H2O [cytosol] → ADP [cytosol] + Gemcitabine [cytosol] + H+ [cytosol] + phosphate [cytosol] | several | - | - | -
2,2-Difluorodeoxyuridine export | 2,2-Difluorodeoxyuridine [cytosol] → 2,2-Difluorodeoxyuridine [extracellular space] | several | - | - | -
deoxyguanosine transport in via proton symport | Deoxyguanosine [extracellular space] + H+ [extracellular space] → Deoxyguanosine [cytosol] + H+ [cytosol] | several | - | U1A_RS10625 | -
deoxyinosine transport in via proton symport | Deoxyinosine [extracellular space] + H+ [extracellular space] → Deoxyinosine [cytosol] + H+ [cytosol] | several | - | U1A_RS10625 | -
Deoxyribose transport via ABC system | ATP [cytosol] + 2-deoxy-D-ribose [extracellular space] + H2O [cytosol] → ADP [cytosol] + 2-deoxy-D-ribose [cytosol] + H+ [cytosol] + phosphate [cytosol] | several | - | unknown genes and U1A_RS09210 | -
d_Serine transport via proton symport | H+ [extracellular space] + D-serine [extracellular space] ⇌ H+ [cytosol] + D-serine [cytosol] | several | - | U1A_RS06550 or U1A_RS16865 | -
deoxyuridine transport in via proton symport | Deoxyuridine [extracellular space] + H+ [extracellular space] → Deoxyuridine [cytosol] + H+ [cytosol] | several | - | U1A_RS10625 | -
D-Lactate Transport via Proton Symport | H+ [extracellular space] + D-lactate [extracellular space] ⇌ H+ [cytosol] + D-lactate [cytosol] | several | - | - | -
ethanol reversible transport via proton symport | Ethanol [extracellular space] + H+ [extracellular space] ⇌ Ethanol [cytosol] + H+ [cytosol] | several | - | - | -
Fucose 1-phosphate transport via phosphate antiport | L-Fucose 1-phosphate [extracellular space] + 2 phosphate [cytosol] ⇌ L-Fucose 1-phosphate [cytosol] + 2 phosphate [extracellular space] | several | - | U1A_RS08975 | -
iron (II) transport via ABC system | ATP [cytosol] + Fe2+ [extracellular space] + H2O [cytosol] → ADP [cytosol] + Fe2+ [cytosol] + H+ [cytosol] + phosphate [cytosol] | several | - | U1A_RS07245 or U1A_RS07080 | -
iron (III) transport via ABC system | ATP [cytosol] + Fe3+ [extracellular space] + H2O [cytosol] → ADP [cytosol] + Fe3+ [cytosol] + H+ [cytosol] + phosphate [cytosol] | several | 3.6.3.30 | - | -
iron III transport | Fe3+ [extracellular space] → Fe3+ [cytosol] | several | - | U1A_RS09815 and U1A_RS09820 | -
Ferrichrome transport via ABC module | ATP [cytosol] + Ferrichrome [extracellular space] + H2O [cytosol] → ADP [cytosol] + Ferrichrome [cytosol] + H+ [cytosol] + phosphate [cytosol] | several | - | (U1A_RS11685 and U1A_RS11680 and (U1A_RS11670 or U1A_RS11675)) or (U1A_RS11250 and unknown genes or (U1A_RS05285 and U1A_RS05280) or (U1A_RS05290 or U1A_RS08450 or U1A_RS13055) | -
iron (III) dicitrate transport via ABC system | ATP [cytosol] + 2 Citrate [extracellular space] + Fe3+ [extracellular space] + H2O [cytosol] → ADP [cytosol] + 2 Citrate [cytosol] + Fe3+ [cytosol] + H+ [cytosol] + phosphate [cytosol] | several | - | U1A_RS11065 | -
Folate Transport by ABCa11 | ATP [cytosol] + Folate [cytosol] + H2O [cytosol] → ADP [cytosol] + Folate [extracellular space] + H+ [cytosol] + phosphate [cytosol] | several | - | 1157034.3.2293_27.peg | -
formate transport in via proton symport | Formate [extracellular space] + H+ [extracellular space] ⇌ Formate [cytosol] + H+ [cytosol] | several | - | U1A_RS09370 or U1A_RS06375 | -
D-fructose transport via PEP:Pyr PTS | D-Fructose [extracellular space] + Phosphoenolpyruvate [cytosol] → D-Fructose 1-phosphate [cytosol] + Pyruvate [cytosol] | several | - | unknown gene and U1A_RS11510 and U1A_RS13280 and U1A_RS11510 and U1A_RS11510 | -
Glucose-6-phosphate transport via phosphate antiport | D-Glucose 6-phosphate [extracellular space] + 2 phosphate [cytosol] → D-Glucose 6-phosphate [cytosol] + 2 phosphate [extracellular space] | several | - | U1A_RS08975 | -
Galactitol transport via PEP:Pyr PTS | galactitol [extracellular space] + Phosphoenolpyruvate [cytosol] → Galactitol 1-phosphate [cytosol] + Pyruvate [cytosol] | several | - | U1A_RS09100 and U1A_RS13280 and U1A_RS09095 and unknown gene and U1A_RS09090 | -
D-galactose transport via ABC system | ATP [cytosol] + D-Galactose [extracellular space] + H2O [cytosol] → ADP [cytosol] + D-Galactose [cytosol] + H+ [cytosol] + phosphate [cytosol] | several | 3.6.3.17 | - | -
D-glucosamine transport via PEP:Pyr PTS | D-Glucosamine [extracellular space] + Phosphoenolpyruvate [cytosol] → D-Glucosamine 6-phosphate [cytosol] + Pyruvate [cytosol] | several | - | unknown gene and U1A_RS13280 | -
gbbtn[c] ABC transport | ATP [cytosol] + gamma-butyrobetaine [extracellular space] + H2O [cytosol] → ADP [cytosol] + gamma-butyrobetaine [cytosol] + H+ [cytosol] + phosphate [cytosol] | several | - | U1A_RS11615 and unknown genes | -
D-gluconate transport via proton symport, reversible | D-gluconate [extracellular space] + H+ [extracellular space] ⇌ D-gluconate [cytosol] + H+ [cytosol] | several | - | U1A_RS06855 | -
D-glucose transport via ABC system | ATP [cytosol] + D-glucose [extracellular space] + H2O [cytosol] → ADP [cytosol] + D-glucose [cytosol] + H+ [cytosol] + phosphate [cytosol] | several | 3.6.3.17 | U1A_RS08935 | -
D-glucose transport via PEP:Pyr PTS | D-glucose [extracellular space] + Phosphoenolpyruvate [cytosol] → D-Glucose 6-phosphate [cytosol] + Pyruvate [cytosol] | several | - | ((U1A_RS15250 or U1A_RS08815 or U1A_RS07020) and (U1A_RS08815 or U1A_RS07020) and (U1A_RS08815 or U1A_RS07020)) or ((U1A_RS15250 or U1A_RS08815 or U1A_RS07020) and U1A_RS13280 and (U1A_RS08815 or U1A_RS07020) and (U1A_RS07020 or U1A_RS08815) and unknown gene) or (U1A_RS09075 and U1A_RS09075) | -
L-glutamine transport via ABC system | ATP [cytosol] + L-glutamine [extracellular space] + H2O [cytosol] → ADP [cytosol] + L-glutamine [cytosol] + H+ [cytosol] + phosphate [cytosol] | several | 3.6.3.21 | 1157034.3.1946_24.peg | -
L-glutamate transport via ABC system | ATP [cytosol] + L-glutamate [extracellular space] + H2O [cytosol] → ADP [cytosol] + L-glutamate [cytosol] + H+ [cytosol] + phosphate [cytosol] | several | 3.6.3.21 | U1A_RS17675 | -
L-glutamate transport via proton symport, reversible | L-glutamate [extracellular space] + H+ [extracellular space] ⇌ L-glutamate [cytosol] + H+ [cytosol] | several | - | U1A_RS06280 | -
Glycyl-L-asparagine transport via ABC system | ATP [cytosol] + Glycyl-L-asparagine [extracellular space] + H2O [cytosol] → ADP [cytosol] + Glycyl-L-asparagine [cytosol] + H+ [cytosol] + phosphate [cytosol] | several | - | (U1A_RS12840 or U1A_RS12820) or (U1A_RS12810 or U1A_RS12850) or (U1A_RS12835 or U1A_RS12815) or U1A_RS06690 or (U1A_RS12825 or U1A_RS12830 or U1A_RS09050) | -
Glycyl-L-aspartate transport via ABC system | ATP [cytosol] + Glycyl-L-aspartate [extracellular space] + H2O [cytosol] → ADP [cytosol] + Glycyl-L-aspartate [cytosol] + H+ [cytosol] + phosphate [cytosol] | several | - | (U1A_RS12820 or U1A_RS12840) or (U1A_RS12850 or U1A_RS12810) or (U1A_RS12815 or U1A_RS12835) or U1A_RS06690 or (U1A_RS09050 or U1A_RS12825 or U1A_RS12830) | -
Glycine betaine transport via ABC system | ATP [cytosol] + glycine betaine [extracellular space] + H2O [cytosol] → ADP [cytosol] + glycine betaine [cytosol] + H+ [cytosol] + phosphate [cytosol] | several | - | unknown genes and U1A_RS11615) or U1A_RS11615 | -
Glycine betaine transport via proton symport, reversible | glycine betaine [extracellular space] + H+ [extracellular space] ⇌ glycine betaine [cytosol] + H+ [cytosol] | several | - | U1A_RS14900 or U1A_RS05330 | -
glycerol-3-phosphate transport in via proton symport irreversible | Glycerol 3-phosphate [extracellular space] + H+ [extracellular space] → Glycerol 3-phosphate [cytosol] + H+ [cytosol] | several | - | U1A_RS09785 | -
Gly-Cys ABC transporter | ATP [cytosol] + Gly-Cys [extracellular space] + H2O [cytosol] → ADP [cytosol] + Gly-Cys [cytosol] + H+ [cytosol] + phosphate [cytosol] | several | - | (U1A_RS12820 or U1A_RS12840) or (U1A_RS12850 or U1A_RS12810) or (U1A_RS12815 or U1A_RS12835) or U1A_RS06690 or (U1A_RS12830 or U1A_RS12825 or U1A_RS09050) | -
Glycerol Transport via Channel | Glycerol [cytosol] ⇌ Glycerol [extracellular space] | several | - | U1A_RS14645 | -
Glycyl-L-glutamine transport via ABC system | ATP [cytosol] + Glycyl-L-glutamine [extracellular space] + H2O [cytosol] → ADP [cytosol] + Glycyl-L-glutamine [cytosol] + H+ [cytosol] + phosphate [cytosol] | several | - | (U1A_RS12840 or U1A_RS12820) or (U1A_RS12810 or U1A_RS12850) or (U1A_RS12815 or U1A_RS12835) or U1A_RS06690 or (U1A_RS12830 or U1A_RS12825 or U1A_RS09050) | -
Glycyl-L-glutamate transport via ABC system | ATP [cytosol] + Glycyl-L-glutamate [extracellular space] + H2O [cytosol] → ADP [cytosol] + Glycyl-L-glutamate [cytosol] + H+ [cytosol] + phosphate [cytosol] | several | - | (U1A_RS12820 or U1A_RS12840) or (U1A_RS12850 or U1A_RS12810) or (U1A_RS12815 or U1A_RS12835) or U1A_RS06690 or (U1A_RS09050 or U1A_RS12830 or U1A_RS12825) | -
Transport of Glycylleucine by the Apical Pept1 Amino Acid Transporters | Glycylleucine [extracellular space] + H+ [extracellular space] → Glycylleucine [cytosol] + H+ [cytosol] | several | - | (U1A_RS12820 or U1A_RS12840) or (U1A_RS12810 or U1A_RS12850) or (U1A_RS12815 or U1A_RS12835) or U1A_RS06690 or (U1A_RS09050 or U1A_RS12825 or U1A_RS12830) | -
Glycyl-L-methionine transport via ABC system | ATP [cytosol] + Glycyl-L-methionine [extracellular space] + H2O [cytosol] → ADP [cytosol] + Glycyl-L-methionine [cytosol] + H+ [cytosol] + phosphate [cytosol] | several | - | (U1A_RS12840 or U1A_RS12820) or (U1A_RS12810 or U1A_RS12850) or (U1A_RS12835 or U1A_RS12815) or U1A_RS06690 or (U1A_RS09050 or U1A_RS12830 or U1A_RS12825) | -
Glycyl-L-phenylalanine transport via ABC system | ATP [cytosol] + Glycylphenylalanine [extracellular space] + H2O [cytosol] → ADP [cytosol] + Glycylphenylalanine [cytosol] + H+ [cytosol] + phosphate [cytosol] | several | - | (U1A_RS12840 or U1A_RS12820) or (U1A_RS12850 or U1A_RS12810) or (U1A_RS12815 or U1A_RS12835) or U1A_RS06690 or (U1A_RS12825 or U1A_RS12830 or U1A_RS09050) | -